One subsystem of 626522.11 (emmamglass/ProbioticsAndWomensHealth), a genome-scale metabolic model of Alloprevotella tannerae ATCC 51259: 5 reactions and 2 genes.
The model file names no subsystems; reactions are grouped by the subsystem or pathway that their identifiers have in BiGG, VMH, KEGG or MetaCyc, so a group may be only a fragment of its pathway.
The model names genes by KEGG entries, such as mtai:Mtai_v1c03880. These are probably homologs, not this organism's own genes.

1. 4-carboxymethylenebut-2-en-4-olide lactonohydrolase, EC 3.1.1.45
   trans-4-Carboxymethylenebut-2-en-4-olide + H2O <-> Maleylacetate + H+  (cytosol)
   Genes: mtai:Mtai_v1c03880 or thc:TCCBUS3UF1_17280

2. 4-Carboxymethylenebut-2-en-4-olide lactonohydrolase, EC 3.1.1.45
   4-Carboxymethylenebut-2-en-4-olide + H2O <-> H+ + Maleylacetate  (cytosol)
   Genes: mtai:Mtai_v1c03880 or thc:TCCBUS3UF1_17280

3. 4-carboxymethylenebut-2-en-4-olide lactonohydrolase, EC 3.1.1.45
   2,5-Dichloro-carboxymethylenebut-2-en-4-olide + H2O -> 2,5-Dichloro-4-oxohex-2-enedioate + H+  (cytosol)
   Genes: mtai:Mtai_v1c03880 or thc:TCCBUS3UF1_17280

4. 2,3,5-trichlorodienelactone lactonohydrolase, EC 3.1.1.45
   2,3,5-Trichlorodienelactone + H2O -> 2,3,5-Trichloromaleylacetate + H+  (cytosol)
   Genes: mtai:Mtai_v1c03880 or thc:TCCBUS3UF1_17280

5. Protoanemonin lactonohydrolase, EC 3.1.1.45
   Protoanemonin + H2O <-> cis-Acetylacrylate + H+  (cytosol)
   Genes: mtai:Mtai_v1c03880 or thc:TCCBUS3UF1_17280

Genes: mtai:Mtai_v1c03880, thc:TCCBUS3UF1_17280

Subsystem: Chlorocyclohexane and chlorobenzene degradation